One subsystem of filtered-Reactions.tbl (DriesClose/Validation-PaRMMoSaHN), a genome-scale metabolic model of an organism or community that the file does not name: 10 reactions and 3 genes.

1. ATP:pyruvate 2-O-phosphotransferase, EC 2.7.1.40
   H+ + ADP + Phosphoenolpyruvate → Pyruvate + ATP  (cytosol)
   Genes: KMAKEL_13510

2. L-Alanine:2-oxoglutarate aminotransferase, EC 2.6.1.2
   2-Oxoglutarate + L-Alanine ⇌ Pyruvate + L-Glutamate  (cytosol)
   Genes: KMAKEL_08250

3. alanine racemase, EC 5.1.1.10, 5.1.1.1
   L-Alanine ⇌ D-Alanine  (cytosol)
   Genes: KMAKEL_16170

4. GTP:pyruvate 2-O-phosphotransferase, EC 2.7.1.40
   H+ + Phosphoenolpyruvate + GDP → Pyruvate + GTP  (cytosol)
   Genes: KMAKEL_13510

5. CTP:pyruvate 2-O-phosphotransferase, EC 2.7.1.40
   H+ + Phosphoenolpyruvate + CDP → Pyruvate + CTP  (cytosol)
   Genes: KMAKEL_13510

6. UTP:pyruvate 2-O-phosphotransferase, EC 2.7.1.40
   H+ + UDP + Phosphoenolpyruvate → Pyruvate + UTP  (cytosol)
   Genes: KMAKEL_13510

7. ITP:pyruvate 2-O-phosphotransferase, EC 2.7.1.40
   H+ + Phosphoenolpyruvate + IDP → Pyruvate + ITP  (cytosol)
   Genes: KMAKEL_13510

8. dATP:pyruvate 2-O-phosphotransferase, EC 2.7.1.40
   H+ + Phosphoenolpyruvate + dADP → Pyruvate + dATP  (cytosol)
   Genes: KMAKEL_13510

9. dGTP:pyruvate 2-O-phosphotransferase, EC 2.7.1.40
   H+ + Phosphoenolpyruvate + dGDP → Pyruvate + dGTP  (cytosol)
   Genes: KMAKEL_13510

10. NTP:pyruvate O2-phosphotransferase, EC 2.7.1.40
   H+ + Phosphoenolpyruvate + NDP → Pyruvate + NTP  (cytosol)
   Genes: KMAKEL_13510

Subsystem: anaerobic energy metabolism (invertebrates, cytosol)